W294_S159.asm1 (Gibbons-Lab/2023_cdiff_venturelli): genome-scale metabolic model of an organism or community that the file does not name
File W294_S159.asm1.xml.gz in the GitHub repository Gibbons-Lab/2023_cdiff_venturelli.
Description: This model was built with CarveMe version 1.5.2

The model has 1322 reactions, 915 metabolites and 907 genes. Metabolites by compartment: cytosol 650, extracellular space 183, periplasm 82.
The model file names no subsystems; reactions are grouped by the subsystem or pathway that their identifiers have in BiGG, VMH, KEGG or MetaCyc, so a group may be only a fragment of its pathway.

Subsystems (reactions, genes):
- Exchange and demand reactions: 185, 0
- Transport: 125, 167
- Cofactor and Prosthetic Group Biosynthesis: 82, 73
- Nucleotide Salvage Pathway: 69, 60
- Alternate Carbon Metabolism: 68, 71
- Transport, Inner Membrane: 65, 32
- Transport, extracellular: 33, 61
- Glycerophospholipid metabolism: 31, 2
- Glycolysis / Gluconeogenesis: 29, 39
- Amino Acid Metabolism: 29, 4
- Cell Envelope Biosynthesis: 28, 23
- Transport, Outer Membrane Porin: 26, 0
- Purine and Pyrimidine Biosynthesis: 23, 24
- Arginine and proline metabolism: 22, 29
- Pyrimidine metabolism: 22, 11
- Butanoate metabolism: 18, 23
- Valine, leucine, and isoleucine metabolism: 16, 16
- Methionine Metabolism: 16, 17
- Pyruvate metabolism: 15, 31
- Threonine and Lysine Metabolism: 14, 20
- Pentose phosphate pathway: 14, 22
- Secondary transporters: 13, 21
- ATP-driven transport: 13, 25
- Histidine metabolism: 13, 16
- Murein Recycling: 12, 7
- Purine metabolism: 12, 8
- Tyrosine, Tryptophan, and Phenylalanine Metabolism: 12, 19
- Inorganic Ion Transport and Metabolism: 12, 7
- Fructose and mannose metabolism: 10, 10
- Transport of unknown mechanism: 10, 1
- Glycine and Serine Metabolism: 10, 13
- Oxidative Phosphorylation: 9, 10
- Folate Metabolism: 9, 8
- Starch and sucrose metabolism: 8, 16
- Fatty Acid Degradation: 7, 5
- Citric Acid Cycle: 7, 9
- Cysteine Metabolism: 7, 13
- Cofactor and Prosthetic Group Metabolism: 7, 5
- Alanine, aspartate and glutamate metabolism: 6, 5
- Membrane Lipid Metabolism: 6, 9
- Alanine and Aspartate Metabolism: 6, 16
- Glycine, serine and threonine metabolism: 6, 9
- Stickland Reaction: 6, 8
- Nitrogen metabolism: 6, 4
- Phenylalanine, tyrosine and tryptophan biosynthesis: 6, 7
- PEP-dependent transporter: 6, 32
- Galactose metabolism: 6, 8
- Reactions with no subsystem: 6, 1
- Terpenoid backbone biosynthesis: 6, 4
- Metabolite Repair: 6, 1
- D-Arginine and D-ornithine metabolism: 5, 8
- Oxidoreduction of electron transfer metabolites: 5, 15
- Glutamate metabolism: 5, 13
- Lipid Metabolism: 5, 2
- Leucine Fermentation: 5, 6
- Lysine biosynthesis: 4, 3
- PHAs Metabolism: 4, 0
- Central Metabolism: 4, 2
- Carbohydrates and related molecules: 4, 3
- Transport, Outer Membrane: 4, 0
- Mannan Metabolism: 4, 1
- Glyoxylate and dicarboxylate metabolism: 4, 5
- Pantothenate and CoA biosynthesis: 3, 3
- Glycerolipid metabolism: 3, 5
- Vitamin B12 and protoheme metabolism: 3, 3
- Pyrimidine catabolism: 3, 3
- Valine, leucine and isoleucine degradation: 3, 4
- One carbon pool by folate: 3, 3
- Murein Biosynthesis: 3, 6
- Phosphonate and phosphate metabolism: 3, 6
- Thiamine metabolism: 3, 2
- Fatty Acid Metabolism: 2, 1
- Ubiquinone and other terpenoid-quinone biosynthesis: 2, 0
- Methylglyoxal Metabolism: 2, 1
- Carbohydrate Metabolism: 2, 2
- aminophosphonate metabolism: 2, 2
- Nicotinate and nicotinamide metabolism: 2, 1
- Aromatic Compound degradation: 2, 0
- ROS Detoxification: 2, 2
- Amino acids and related molecules: 2, 2
- Fatty acid activation: 2, 1
- Cholesterol metabolism: 2, 1
- Nitrite metabolism: 2, 2
- Anaplerotic Reactions: 2, 2
- Channel-type facilitator: 2, 9
- Biomass and maintenance functions: 2, 2
- TCA cycle: 2, 2
- Gluconeogenesis: 2, 0
- Transport, ABC system: 1, 1
- Aromatic Acid Breakdown: 1, 1
- Energy Production and Conversion: 1, 1
- Lipids: 1, 1
- Riboflavin metabolism: 1, 1
- Nucleotides: 1, 1
- Coenzymes and prosthetic groups: 1, 1
- IMP Biosynthesis: 1, 1
- Alternate Carbon and Nitrogen source, Amines and Polyamines Metabolism: 1, 0
- Lysine degradation: 1, 2
- Nucleotide Metabolism: 1, 0
- Other Amino Acid Metabolism: 1, 1
- Other function: 1, 1
- Folate biosynthesis: 1, 2
- Energy Metabolism: 1, 1
- Methane metabolism: 1, 2
- Iron uptake and metabolism: 1, 0
- Putative Transporters: 1, 1
- Glyoxylate Metabolism: 1, 1
- Glutathione metabolism: 1, 1
- Teichoic acid biosynthesis: 1, 0
- Vitamins and Cofactor Biosynthesis: 1, 0
- Sulfite metabolism: 1, 2
- Citrate cycle (TCA cycle): 1, 1
- Polyprenyl Metabolism: 1, 0
- Fatty acid elongation: 1, 1
- Cysteine and methionine metabolism: 1, 3
- NAD Metabolism: 1, 1
- Other: 1, 0
- Photorespiration/Glyoxylate Degredation: 1, 1
- CoA Biosynthesis: 1, 1
- Translation: 1, 0
- Tryptophan metabolism: 1, 1
- Aminosugar metabolism: 1, 1
- Amino sugar and nucleotide sugar metabolism: 1, 1

Biomass reaction Biomass reaction: 0.000223 10-Formyltetrahydrofolate + 0.513689 L-Alanine + 0.000223 S-Adenosyl-L-methionine + 0.295792 L-Arginine + 0.241055 L-Asparagine + 0.241055 L-Aspartate + 54.1248 ATP + 0.005205 Calcium + 0.005205 Chloride + 0.000576 Coenzyme A + 0.0001 Co2+ + 0.133508 CTP + 0.000709 Copper + 0.09158 L-Cysteine + 0.026166 DATP + 0.027017 DCTP + 0.027017 DGTP + 0.026166 DTTP + 0.000223 Flavin adenine dinucleotide oxidized + 0.006715 Fe2+ + 0.007808 Iron (Fe3+) + 0.26316 L-Glutamine + 0.26316 L-Glutamate + 0.612638 Glycine + 0.215096 GTP + 48.6015 H2O + 0.094738 L-Histidine + 0.290529 L-Isoleucine + 0.195193 Potassium + 0.450531 L-Leucine + 0.343161 L-Lysine + 0.153686 L-Methionine + 0.008675 Magnesium + 0.000223 5,10-Methylenetetrahydrofolate + 0.000691 Manganese + 0.0001 Menaquinol 8 + 0.001831 Nicotinamide adenine dinucleotide + 0.000447 Nicotinamide adenine dinucleotide phosphate + 0.185265 L-Phenylalanine + 0.221055 L-Proline + 0.000223 Pyridoxal 5'-phosphate + 0.000223 Riboflavin C17H20N4O6 + 0.215792 L-Serine + 0.004338 Sulfate + 0.000223 5,6,7,8-Tetrahydrofolate + 0.000223 Thiamine diphosphate + 0.253687 L-Threonine + 0.056843 L-Tryptophan + 0.137896 L-Tyrosine + 0.1 Undecaprenyl-diphospho-N-acetylmuramoyl-(N-acetylglucosamine)-L-ala-D-glu-meso-2,6-diaminopimeloyl-D-ala-D-ala + 0.144104 UTP + 0.423162 L-Valine + 0.000341 Zinc => 53.95 ADP + 53.95 H+ + 53.9457 Phosphate + 0.773903 Diphosphate